Path2Models BMID000000142519: Arginine and proline metabolism
Organism: Prevotella intermedia (strain 17)
10 reactions and 7 genes.
The model assigns no subsystems; reactions are grouped by the KEGG pathway of their KEGG reaction, so a group may be only a fragment of its pathway. Arrows are two-way because the pipeline did not curate directions.

1. L-Glutamate:ammonia ligase (ADP-forming), EC 6.3.1.2
   H(+) + L-glutamine zwitterion + ADP + phosphate ⇌ NH4(+) + ATP + L-glutamate  (intracellular)
   Genes: PIN17_A0326

2. L-Glutamate:NADP+ oxidoreductase (deaminating), EC 1.4.1.13, 1.4.1.2, 1.4.1.3, 1.4.1.4
   H2O + NADP(+) + L-glutamate ⇌ H(+) + NH4(+) + 2-oxoglutarate + NADPH  (intracellular)
   Genes: PIN17_A1094 or PIN17_A1472

3. L-glutamate:NAD+ oxidoreductase (deaminating), EC 1.4.1.2, 1.4.1.3, 1.4.1.4
   H2O + NAD(+) + L-glutamate ⇌ H(+) + NADH(2-) + NH4(+) + 2-oxoglutarate  (intracellular)
   Genes: PIN17_A1094 or PIN17_A1472

4. N-Carbamoylputrescine amidohydrolase, EC 3.5.1.53
   2 H(+) + N-carbamoylputrescinium(1+) + H2O ⇌ putrescine + CO(2) + NH4(+)  (intracellular)
   Genes: PIN17_A1639

5. L-arginine carboxy-lyase (agmatine-forming), EC 4.1.1.19
   H(+) + L-argininium(1+) ⇌ CO(2) + agmatinium(2+)  (intracellular)
   Genes: PIN17_A0445

6. carboxyspermidine carboxy-lyase (spermidine-forming), EC 4.1.1.-, 4.1.1.96
   H(+) + carboxyspermidine ⇌ spermidine(3+) + CO(2)  (intracellular)
   Genes: PIN17_A1632

7. carboxynorspermidine carboxy-lyase (norspermidine-forming), EC 4.1.1.-, 4.1.1.96
   H(+) + carboxynorspermidine ⇌ CO(2) + bis(3-azaniumylpropyl)azanium  (intracellular)
   Genes: PIN17_A1632

8. L-Glutamine amidohydrolase, EC 1.4.1.13, 1.4.7.1, 3.5.1.2, 3.5.1.38, 4.3.3.6, 6.3.5.4, 6.3.5.5
   H2O + L-glutamine zwitterion ⇌ NH4(+) + L-glutamate  (intracellular)
   Genes: PIN17_A0326

9. acetyl-CoA:putrescine N-acetyltransferase, EC 2.3.1.57
   H(+) + N-acetylputrescinium + CoA ⇌ putrescine + acetyl-CoA(4-)  (intracellular)
   Genes: PIN17_A1535

10. N-Acetylputrescine acetylhydrolase, EC 3.5.1.62
   putrescine + acetate ⇌ N-acetylputrescinium + H2O  (intracellular)
   Genes: PIN17_A1535

Genes: PIN17_A1094, PIN17_A1472, PIN17_A0326, PIN17_A0445, PIN17_A1639, PIN17_A1535, PIN17_A1632